Vitamin B12 metabolism in Salmonella enterica subsp enterica serovar Gallinarum str 9184
Subsystem of AGORA2 Salmonella enterica subsp enterica serovar Gallinarum str 9184, a genome-scale metabolic model of Salmonella enterica subsp enterica serovar Gallinarum str 9184, version 2.01. It holds 36 reactions and 31 genes.

1. Cobinamide adenyltransferase (CBIAT), EC 2.5.1.17
   ATP + Cobinamide + proton <-> Adenosyl cobinamide + triphosphate(5-)  (cytosol)

2. Adenosyl cobinamide kinase (ADOCBIK), EC 2.7.1.156
   Adenosyl cobinamide + ATP -> Adenosyl cobinamide phosphate + ADP + proton  (cytosol)
   Genes: SEEG9184_RS10305 or (WP_000951811.1 or SEEG9184_RS20405)

3. Adenosyl cobinamide phosphate guanyltransferase (ACBIPGT), EC 2.7.1.156
   Adenosyl cobinamide phosphate + GTP + proton -> Adenosine-GDP-cobinamide + Diphosphate  (cytosol)
   Genes: 685040.3.3264_35.peg

4. Adenosylcobalamin 5-phosphate synthase (ADOCBLS), EC 3.1.3.73
   Adenosine-GDP-cobinamide + N1-(alpha-D-ribosyl)-5,6-dimethylbenzimidazole -> Adenosylcobalamin + GMP + proton  (cytosol)
   Genes: 685040.3.3265_37.peg

5. Adenosyl cobinamide kinase (GTP) (ADOCBIK2), EC 2.7.1.156
   Adenosyl cobinamide + GTP -> Adenosyl cobinamide phosphate + GDP + proton  (cytosol)
   Genes: SEEG9184_RS10305 or (SEEG9184_RS20405 or WP_000951811.1)

6. NADH cobIIalamin oxidoreductase (CBL2D), EC 1.16.1.4
   2 Cob(I)alamin + proton + Nicotinamide adenine dinucleotide <-> 2 Cob(II)alamin + Nicotinamide adenine dinucleotide - reduced  (cytosol)

7. precorrin-3B C17-methyltransferase (CPC3MT), EC 2.1.1.131
   S-Adenosyl-L-methionine + cobalt-precorrin 3 -> S-Adenosyl-L-homocysteine + cobalt-precorrin 4  (cytosol)
   Genes: 685040.3.3253_9.peg or 685040.3.3254_9.peg

8. S adenosyl L methionine precorrin 1 C methyltransferase (P1CM)
   S-Adenosyl-L-methionine + Precorrin 1 <-> S-Adenosyl-L-homocysteine + dihydrosirohydrochlorin  (cytosol)
   Genes: SEEG9184_RS01860

9. S adenosyl L methionine uroporphyrinogen III C methyltransferase (UPP3MT3)
   S-Adenosyl-L-methionine + Uroporphyrinogen III <-> S-Adenosyl-L-homocysteine + proton + Precorrin 1  (cytosol)
   Genes: SEEG9184_RS01860

10. precorrin-2 C20-methyltransferase (PC20M), EC 2.1.1.130
   S-Adenosyl-L-methionine + dihydrosirohydrochlorin -> S-Adenosyl-L-homocysteine + proton + Precorrin 3 A  (cytosol)
   Genes: 685040.3.3257.peg

11. sirohydrochlorin dehydrogenase (NAD) (SHCHD2), EC 1.3.1.76, 2.1.1.107
   dihydrosirohydrochlorin + Nicotinamide adenine dinucleotide -> proton + Nicotinamide adenine dinucleotide - reduced + sirohydrochlorin  (cytosol)
   Genes: 685040.3.2358_1_2.peg or 685040.3.2358_1_2.peg

12. sirohydrochlorin cobaltochelatase, irreversible (SHCHCC2), EC 4.99.1.3
   Co2+ + sirohydrochlorin -> cobalt-precorrin 2 + proton  (cytosol)
   Genes: 685040.3.3256_3.peg

13. sirohydrochlorin ferrochelatase (SHCHF), EC 2.1.1.107, 1.3.1.76, 4.99.1.4
   Fe2+ + sirohydrochlorin -> 3 proton + Siroheme  (cytosol)
   Genes: SEEG9184_RS10265 or SEEG9184_RS01860

14. precorrin-4 C11-methyltransferase (CPC4MT), EC 2.1.1.133
   S-Adenosyl-L-methionine + cobalt-precorrin 4 -> S-Adenosyl-L-homocysteine + cobalt-precorrin 5 + proton  (cytosol)

15. precorrin-5 C1-methyltransferase (CPC5MT), EC 2.1.1.-
   S-Adenosyl-L-methionine + cobalt-precorrin 5 + Water -> Acetaldehyde + S-Adenosyl-L-homocysteine + cobalt-precorrin 6 + proton  (cytosol)

16. precorrin-6A reductase (CPC6R), EC 1.3.1.54
   cobalt-precorrin 6 + proton + Nicotinamide adenine dinucleotide phosphate - reduced -> cobalt-dihydro-precorrin 6 + Nicotinamide adenine dinucleotide phosphate  (cytosol)
   Genes: 685040.3.3255_15.peg

17. precorrin-6Y C5,15-methyltransferase (decarboxylating) (CPC6MT), EC 2.1.1.132
   2 S-Adenosyl-L-methionine + cobalt-dihydro-precorrin 6 -> 2 S-Adenosyl-L-homocysteine + Carbon dioxide + cobalt-precorrin 8 + proton  (cytosol)
   Genes: 685040.3.3250_21.peg

18. precorrin-8X methylmutase (CPC8MM), EC 5.4.1.2
   cobalt-precorrin 8 <-> Cobyrinate  (cytosol)
   Genes: 685040.3.3246_24.peg or 685040.3.3247_24.peg

19. Cob(II)yrinate a,c-diamide synthase (glutamine-hydrolysing) (CYRDAS), EC 6.3.1.-
   2 ATP + Cobyrinate + 2 L-glutamine + Water -> 2 ADP + Cob(II)yrinate a,c diamide + 2 L-glutamate + proton + Diphosphate  (cytosol)
   Genes: 685040.3.3244_27.peg

20. cob(II)yrinic acid a,c-diamide reductase (CYRDAR), EC 1.16.8.1
   2 Cob(II)yrinate a,c diamide + Nicotinamide adenine dinucleotide - reduced -> 2 Cob(I)yrinate a,c diamide + proton + Nicotinamide adenine dinucleotide  (cytosol)

21. cob(I)yrinic acid a,c-diamide adenosyltransferase (CYRDAAT), EC 2.5.1.17
   ATP + Cob(I)yrinate a,c diamide + proton -> Adenosyl cobyrinate diamide + triphosphate(5-)  (cytosol)
   Genes: 685040.3.2902_29.peg or 685040.3.3227_31.peg

22. adenosylcobyric acid synthase (glutamine-hydrolysing) (ADCYRS), EC 6.3.5.10
   Adenosyl cobyrinate diamide + 4 ATP + 4 L-glutamine + 4 Water -> adenosyl-cobyric acid + 4 ADP + 4 L-glutamate + 4 proton + 4 hydrogenphosphate  (cytosol)
   Genes: 685040.3.3263.peg

23. adenosylcobinamide-phosphate synthase (ADCPS1), EC 6.3.1.10
   adenosyl-cobyric acid + 1-Aminopropan-2-ol + ATP -> Adenosyl cobinamide + ADP + proton + hydrogenphosphate  (cytosol)
   Genes: 685040.3.3566.peg

24. adenosylcobinamide-phosphate synthase (ADCPS2), EC 6.3.1.10
   adenosyl-cobyric acid + D-1-Aminopropan-2-ol O-phosphate + ATP -> Adenosyl cobinamide phosphate + ADP + proton + hydrogenphosphate  (cytosol)
   Genes: 685040.3.3245_33.peg

25. Precorrin-5 C1-methyltransferase, step 2 (CPC5MT2)
   S-Adenosyl-L-methionine + Cobalt-precorrin-5b -> S-Adenosyl-L-homocysteine + cobalt-precorrin 6  (cytosol)
   Genes: 685040.3.3248_13.peg or 685040.3.3249_13.peg

26. Oxygen Independent coproporphyrinogen-III oxidase (CPPPGO2), EC 1.3.99.22
   2 S-Adenosyl-L-methionine + Coproporphyrinogen III -> 2 Carbon dioxide + 2 5-Deoxyadenosine + 2 L-methionine + Protoporphyrinogen IX  (cytosol)
   Genes: SEEG9184_RS02585

27. protoporphyrinogen oxidase (anaerobic) (PPPGO3), EC 1.3.3.4
   3 Fumarate + Protoporphyrinogen IX -> Protoporphyrin + 3 Succinate  (cytosol)
   Genes: SEEG9184_RS03760

28. L threonine kinase (LTHRK), EC 2.7.1.177
   ATP + L-threonine -> ADP + proton + L-Threonine O-3-phosphate  (cytosol)

29. threonine-phosphate decarboxylase (THRPD), EC 4.1.1.81
   proton + L-Threonine O-3-phosphate -> D-1-Aminopropan-2-ol O-phosphate + Carbon dioxide  (cytosol)
   Genes: 685040.3.4072.peg or 685040.3.4073.peg

30. precorrin-3B C17-methyltransferase (PC17M), EC 2.1.1.131
   S-Adenosyl-L-methionine + Precorrin 3B -> S-Adenosyl-L-homocysteine + 3 proton + Precorrin 4  (cytosol)
   Genes: 685040.3.3253_9.peg or 685040.3.3254_9.peg

31. precorrin-4 C11-methyltransferase (PC11M), EC 2.1.1.133
   S-Adenosyl-L-methionine + Precorrin 4 -> S-Adenosyl-L-homocysteine + proton + Precorrin 5  (cytosol)
   Genes: 685040.3.3252.peg

32. precorrin-6A reductase (PC6AR), EC 1.3.1.54
   proton + Nicotinamide adenine dinucleotide phosphate - reduced + Precorrin 6A -> Nicotinamide adenine dinucleotide phosphate + Precorrin 6B  (cytosol)
   Genes: 685040.3.3255_15.peg

33. precorrin-6Y C5,15-methyltransferase (decarboxylating) (PC6YM), EC 2.1.1.132
   2 S-Adenosyl-L-methionine + Precorrin 6B -> 2 S-Adenosyl-L-homocysteine + Carbon dioxide + 2 proton + Precorrin 8  (cytosol)
   Genes: 685040.3.3251_17.peg

34. precorrin-8X methylmutase (PC8XM), EC 5.4.1.2
   proton + Precorrin 8 -> Hydrogenobyrinate  (cytosol)
   Genes: 685040.3.3246_24.peg or 685040.3.3247_24.peg

35. Hydrogenobyrinate  <=> Hydrogenobyrinate a,c diamide (R05224), EC 6.3.5.9, 6.3.5.11
   2 ATP + 2 L-glutamine + Water + Hydrogenobyrinate -> 2 ADP + 2 L-glutamate + proton + Hydrogenobyrinate a,c diamide + Diphosphate  (cytosol)
   Genes: 685040.3.3244_27.peg

36. alpha-ribazole 5-phosphate phosphatase (RZ5PP), EC 3.1.3.-
   N1-(5-Phospho-alpha-D-ribosyl)-5,6-dimethylbenzimidazole + Water -> hydrogenphosphate + N1-(alpha-D-ribosyl)-5,6-dimethylbenzimidazole  (cytosol)
   Genes: SEEG9184_RS17555

Genes: 685040.3.3264_35.peg, 685040.3.3566.peg, 685040.3.3245_33.peg, 685040.3.3263.peg, SEEG9184_RS10305, WP_000951811.1, SEEG9184_RS20405, 685040.3.3265_37.peg, 685040.3.3253_9.peg, 685040.3.3254_9.peg, 685040.3.3248_13.peg, 685040.3.3249_13.peg, 685040.3.3250_21.peg, 685040.3.3255_15.peg, 685040.3.3246_24.peg, 685040.3.3247_24.peg, SEEG9184_RS02585, 685040.3.2902_29.peg, 685040.3.3227_31.peg, 685040.3.3244_27.peg, SEEG9184_RS01860, 685040.3.3252.peg, 685040.3.3257.peg, 685040.3.3251_17.peg, SEEG9184_RS03760, SEEG9184_RS17555, 685040.3.3256_3.peg, 685040.3.2358_1_2.peg, SEEG9184_RS10265, 685040.3.4072.peg, 685040.3.4073.peg